SRR9220590.asm1 (Gibbons-Lab/2021_microbiome_course_data): Aromatic Compound degradation
Organism: an organism or community that the file does not name
4 reactions and 4 genes.
The model file names no subsystems; reactions are grouped by the subsystem or pathway that their identifiers have in BiGG, VMH, KEGG or MetaCyc, so a group may be only a fragment of its pathway.

1. Benzyl alcohol dehydrogenase, EC 1.1.1.1, 1.1.1.21, 1.1.1.90
   Benzyl alcohol + Nicotinamide adenine dinucleotide <=> Benzaldehyde + H+ + Nicotinamide adenine dinucleotide - reduced  (cytosol)
   Genes: k141_80_107

2. Benzylsuccinate synthase, EC 4.1.99.11
   Fumarate + Toluene <=> Benzylsuccinate  (cytosol)
   Genes: k141_42_11 and k141_42_12

3. 2-[hydroxy(phenyl)methyl]-succinyl-CoA dehydrogenase
   (Hydroxymethylphenyl)succinyl-CoA + Nicotinamide adenine dinucleotide <=> H+ + Nicotinamide adenine dinucleotide - reduced + O-Succinylbenzoyl-CoA  (cytosol)
   Genes: k141_103_266

4. 4-hydroxybenzaldehyde dehydrogenase, EC 1.2.1.28, 1.2.1.64
   4-Hydroxybenzaldehyde + H2O + Nicotinamide adenine dinucleotide <=> 4-Hydroxybenzoate + 2 H+ + Nicotinamide adenine dinucleotide - reduced  (cytosol)